JB_bin_12_pep (JianfengLiu1/Biohydrogen_GEMs_iMeta): Amino acids and related molecules
Organism: an organism or community that the file does not name
4 reactions and 1 gene.
The model file names no subsystems; reactions are grouped by the subsystem or pathway that their identifiers have in BiGG, VMH, KEGG or MetaCyc, so a group may be only a fragment of its pathway.

1. L methionine S oxide reductase  trdrd (METSR_S1), EC 1.8.4.13, 1.8.4.14
   L Methionine S oxide + Reduced thioredoxin -> H2O + L-Methionine + Oxidized thioredoxin  (cytosol)
   Genes: JB_bin_12_GM001389
   KEGG R02025; MetaNetX MNXR101484

2. L methionine R oxide  H2O2 (METSR_R2)
   Hydrogen peroxide + L-Methionine -> H2O + L methionine R oxide  (cytosol)
   Genes: JB_bin_12_GM001389
   MetaNetX MNXR101486

3. L methionine R oxide reductase  trdrd (METSR_R1)
   L methionine R oxide + Reduced thioredoxin -> H2O + L-Methionine + Oxidized thioredoxin  (cytosol)
   Genes: JB_bin_12_GM001389
   MetaNetX MNXR101485

4. Ornithine carbamoyltransferase (OCBT_1), EC 2.1.3.3
   Carbamoyl phosphate + L Ornithine <-> L-Citrulline + H+ + Phosphate  (cytosol)
   Rhea 19513, 19514; KEGG R01398; MetaNetX MNXR102137